Starch and sucrose metabolism in Enterococcus faecalis HH22
Subsystem of AGORA2 Enterococcus faecalis HH22, a genome-scale metabolic model of Enterococcus faecalis HH22, version 2.01. It holds 10 reactions and 11 genes.

1. 1,4-beta-D-Glucan glucohydrolase (BGLA), EC 3.2.1.21
   cellobiose + Water => 2 D-glucose  (cytosol)
   Genes: UKU_RS13955 or UKU_RS11020 or UKU_RS12180 or UKU_RS12155

2. beta-glucosidase (methyl-alpha-D-glucoside) (MADGBG), EC 3.2.1.21
   Water + alpha-Methyl-D-glucoside <=> D-glucose + methanol  (cytosol)
   Genes: UKU_RS13955 or UKU_RS12180 or UKU_RS12155 or UKU_RS11020

3. beta-glucosidase (MBDGBG), EC 3.2.1.21
   Water + beta-Methylglucoside <=> D-glucose + methanol  (cytosol)
   Genes: UKU_RS13955 or UKU_RS12155 or UKU_RS12180 or UKU_RS11020

4. Maltose phosphorylase (MLTP4), EC 2.4.1.8
   Maltose + hydrogenphosphate <=> beta D-Glucose 1-phosphate + D-glucose  (cytosol)
   Genes: unknown gene and UKU_RS10715

5. alpha,alpha-Trehalose:orthophosphate beta-D-glucosyltransferase (TREGLUDR2), EC 2.4.1.64
   hydrogenphosphate + Trehalose <=> beta D-Glucose 1-phosphate + D-glucose  (cytosol)
   Genes: unknown gene and UKU_RS10715

6. beta-fructofuranosidase (FFSD), EC 3.2.1.26
   Water + Sucrose 6-phosphate => D-Fructose + D-Glucose 6-phosphate  (cytosol)

7. trehalose 6-phosphate:phosphate b-D-glucosyltransferase (TRE6PPGT), EC 2.4.1.216
   hydrogenphosphate + alpha,alpha-Trehalose 6-phosphate <=> D-Glucose 1-phosphate + D-Glucose 6-phosphate  (cytosol)
   Genes: UKU_RS06370

8. Alpha-Glucosidase (MALT), EC 3.2.1.20
   Water + Maltose => 2 D-glucose  (cytosol)
   Genes: UKU_RS12705 or UKU_RS14975

9. maltose-6-phosphate hydrolase (MALT6PH), EC 3.2.1.122
   Water + Maltose 6-phosphate => D-Glucose 6-phosphate + D-glucose  (cytosol)

10. maltose O-acetyltransferase (MALTATr), EC 2.3.1.79
   Acetyl-CoA + Maltose <=> Acetyl-maltose + Coenzyme A  (cytosol)
   Genes: UKU_RS05055 or UKU_RS05430 or UKU_RS11320

Genes: UKU_RS13955, UKU_RS11020, UKU_RS12180, UKU_RS12155, UKU_RS12705, UKU_RS14975, UKU_RS05055, UKU_RS05430, UKU_RS11320, UKU_RS10715, UKU_RS06370